glycine biosynthesis II in Ruminococcus sp. CAG:330
Subsystem of 1262954.0 (lanl/friendlyNets), a genome-scale metabolic model of Ruminococcus sp. CAG:330. It holds 3 reactions.
The model file names no subsystems; reactions are grouped by the subsystem or pathway that their identifiers have in BiGG, VMH, KEGG or MetaCyc, so a group may be only a fragment of its pathway.

1. RXN-8629 (rxn25042_c0), EC 1.8.1.4
   DIHYDROLIPOYL-GCVH + NAD → PROTEIN-LIPOYLLYSINE + NADH + H+  (cytosol)

2. glycine:H-protein-lipoyllysine oxidoreductase (decarboxylating, acceptor-amino-methylating) (rxn19764_c0), EC 1.4.4.2
   Glycine + H+ + PROTEIN-LIPOYLLYSINE → CO2 + AMINOMETHYLDIHYDROLIPOYL-GCVH  (cytosol)

3. [protein]-8-S-aminomethyldihydrolipoyllysine:tetrahydrofolate aminomethyltransferase (ammonia-forming) (rxn19766_c0), EC 2.1.2.10
   AMINOMETHYLDIHYDROLIPOYL-GCVH + Tetrahydrofolate → NH3 + 5-10-Methylenetetrahydrofolate + DIHYDROLIPOYL-GCVH  (cytosol)